EC_HMR_wBiomass (SysBioChalmers/EnzymeConstrained_humanModels): Beta oxidation of even-chain fatty acids (peroxisomal)
Organism: Homo sapiens
3 reactions.
The model file names no subsystems; reactions are grouped by the subsystem or pathway that their identifiers have in BiGG, VMH, KEGG or MetaCyc, so a group may be only a fragment of its pathway.

1. HMR 3053 (HMR_3053)
   12,15,18,21-tetracosatetraenoyl-CoA + 11 CoA + 11 H2O + 11 NAD+ + 7 O2 -> 12 acetyl-CoA + 11 H+ + 7 H2O2 + 11 NADH  (peroxisome)

2. HMR 3054 (HMR_3054)
   (9Z,12Z,15Z,18Z,21Z)-tetracosapentaenoyl-CoA + 11 CoA + 11 H2O + 11 NAD+ + 6 O2 -> 12 acetyl-CoA + 11 H+ + 6 H2O2 + 11 NADH  (peroxisome)

3. HMR 3055 (HMR_3055)
   (9Z,12Z,15Z,18Z)-tetracosatetraenoyl-CoA + 11 CoA + 11 H2O + 11 NAD+ + 11 O2 -> 12 acetyl-CoA + 3 H+ + 11 H2O2 + 11 NADH  (peroxisome)